One subsystem of AGORA2 Staphylococcus aureus subsp aureus IS 55, a genome-scale metabolic model of Staphylococcus aureus subsp aureus IS 55, version 2.01: 14 reactions and 13 genes.

- D-ribulose 5-phosphate(2-) -> 3,4-dihydroxy-2-butanone 4-phosphate + Formate + H+ in the cytosol. 3,4-Dihydroxy-2-butanone-4-phosphate synthase (EC 4.1.99.12), encoded by 904777.3.2427_6.peg. MetaNetX MNXR26412.
- 4-(1-D-Ribitylamino)-5-aminouracil + 3,4-dihydroxy-2-butanone 4-phosphate -> 6,7-Dimethyl-8-(1-D-ribityl)lumazine + 2 H2O + phosphate in the cytosol. riboflavin synthase (EC 2.5.1.9), encoded by 904777.3.2426_8.peg. MetaNetX MNXR82301.
- 2 6,7-Dimethyl-8-(1-D-ribityl)lumazine -> 4-(1-D-Ribitylamino)-5-aminouracil + Riboflavin in the cytosol. riboflavin synthase (EC 2.5.1.9), encoded by 904777.3.2428_10.peg. MetaNetX MNXR84099.
- ATP + Riboflavin -> ADP + FMN + H+ in the cytosol. Riboflavin Kinase (EC 2.7.1.26), encoded by 904777.3.2698_17_19.peg. KEGG R00549; MetaNetX MNXR103429.
- ATP + FMN + H+ -> FAD + Diphosphate in the cytosol. FMN Adenylyltransferase (EC 2.7.7.2), encoded by 904777.3.2698_17_19.peg. Rhea 17240; KEGG R00161; MetaNetX MNXR95501.
- FMN + H+ + NADH -> Reduced FMN + NAD+ in the cytosol. FMN reductase (EC 1.5.1.29), encoded by IS55_0112. MetaNetX MNXR69003.
- 2,5-Diamino-6-(ribosylamino)-4-(3H)-pyrimidinone 5-phosphate + H2O + H+ -> 5-Amino-6-(5-phosphoribosylamino)uracil + Ammonium in the cytosol. diaminohydroxyphosphoribosylaminopryrimidine deaminase (25drapp) (EC 3.5.4.26), encoded by 904777.3.2429_2_5.peg.
- 5-Amino-6-(5-phosphoribosylamino)uracil + H+ + NADPH -> 5-Amino-6-(5-phosphoribitylamino)uracil + NADP+ in the cytosol. 5-amino-6-(5-phosphoribosylamino)uracil reductase (EC 1.1.1.193), encoded by 904777.3.2429_2_5.peg. MetaNetX MNXR745.
- 5-Amino-6-(5-phosphoribitylamino)uracil + H2O -> 4-(1-D-Ribitylamino)-5-aminouracil + phosphate in the cytosol. pyrimidine phosphatase (EC 3.1.3.-), encoded by 904777.3.1349.peg. MetaNetX MNXR4352.
- 4 Fe2+ + 4 H+ + O2 -> 4 Fe3+ + 2 H2O in the cytosol. Ferroxidase (EC 1.16.3.1), encoded by IS55_2102. MetaNetX MNXR2250.
- GTP + 3 H2O -> 2,5-Diamino-6-hydroxy-4-(5-phosphoribosylamino)-pyrimidine + Formate + 2 H+ + Diphosphate in the cytosol. GTP cyclohydrolase II (EC 3.5.4.25), encoded by 904777.3.2427_6.peg. MetaNetX MNXR2835.
- 2,5-Diamino-6-hydroxy-4-(5-phosphoribosylamino)-pyrimidine + H2O + H+ -> 5-Amino-6-(5-phosphoribosylamino)uracil + Ammonium in the cytosol. diaminohydroxyphosphoribosylaminopyrimidine deaminase (EC 3.5.4.26), encoded by IS55_1971 and IS55_1971. MetaNetX MNXR82287.
- ATP + GTP -> AMP + Guanosine 3-diphosphate 5-triphosphate + H+ in the cytosol. GTP diphosphokinase (EC 2.7.6.5), encoded by IS55_2255 or (IS55_2666 or IS55_0574). MetaNetX MNXR69192.
- H2O + NMN -> phosphate + N-Ribosylnicotinamide in the cytosol. 5-Nucleotidase (dTMP) (EC 3.1.3.35, 3.1.3.5, 3.1.3.89), encoded by IS55_1612. MetaNetX MNXR15016.

Genes: 904777.3.2429_2_5.peg, 904777.3.2427_6.peg, IS55_1971, IS55_2102, 904777.3.2698_17_19.peg, IS55_0112, IS55_2255, IS55_2666, IS55_0574, IS55_1612, 904777.3.1349.peg, 904777.3.2426_8.peg, 904777.3.2428_10.peg

Subsystem: Vitamin B2 metabolism